Nicotinate and nicotinamide metabolism - Staphylococcus sp. NRL 16/872
KEGG pathway staz00760
Organism: Staphylococcus sp. NRL 16/872 (Prokaryotes > Bacteria > Bacilli > Staphylococcus)
Genes are placed on KEGG's reference pathway by orthology. The organism may not use every step.
Only part of this genome's gene assignments is listed here.
Class: Metabolism > Metabolism of cofactors and vitamins

Reactions
  Deamino-NAD+ => NAD+. ATP + Deamino-NAD+ + Ammonia <=> AMP + Diphosphate + NAD+ (R00189, EC 6.3.1.5). Catalysed by NAD+ synthase: nadE (MT340_004570).
  Nicotinate D-ribonucleoside <=> Nicotinate. Nicotinate D-ribonucleoside + Orthophosphate <=> Nicotinate + alpha-D-Ribose 1-phosphate + H+ (R02295, EC 2.4.2.1). Catalysed by purine-nucleoside phosphorylase: deoD (MT340_003910).
  Nicotinamide-beta-riboside <=> Nicotinamide. Nicotinamide-beta-riboside + Orthophosphate <=> Nicotinamide + alpha-D-Ribose 1-phosphate (R02294, EC 2.4.2.1). Catalysed by purine-nucleoside phosphorylase: deoD.
